Aminoacyl-tRNA biosynthesis - Mycoplasma putrefaciens Mput9231
KEGG pathway mput00970
Organism: Mycoplasma putrefaciens Mput9231 (Prokaryotes > Bacteria > Mycoplasmatota > Mycoplasma)
Derived from the reference map by orthology, which does not show that the pathway is active here.
Only part of this genome's gene assignments is listed here.
Class: Genetic Information Processing > Translation

## Reactions
- L-Tyrosine => L-Tyrosyl-tRNA(Tyr). ATP + L-Tyrosine + tRNA(Tyr) <=> AMP + Diphosphate + L-Tyrosyl-tRNA(Tyr) (R02918, EC 6.1.1.1). Catalysed by tyrosyl-tRNA synthetase: tyrS (MPUT9231_5520).
- L-Alanine => L-Alanyl-tRNA. ATP + L-Alanine + tRNA(Ala) <=> AMP + Diphosphate + L-Alanyl-tRNA (R03038, EC 6.1.1.7). Catalysed by alanyl-tRNA synthetase: alaS (MPUT9231_0730).
- L-Arginine => L-Arginyl-tRNA(Arg). ATP + L-Arginine + tRNA(Arg) <=> AMP + Diphosphate + L-Arginyl-tRNA(Arg) (R03646, EC 6.1.1.19). Catalysed by arginyl-tRNA synthetase: argS (MPUT9231_4530).
- L-Asparagine => L-Asparaginyl-tRNA(Asn). ATP + L-Asparagine + tRNA(Asn) <=> AMP + Diphosphate + L-Asparaginyl-tRNA(Asn) (R03648, EC 6.1.1.22). Catalysed by asparaginyl-tRNA synthetase: asnS (MPUT9231_0890).
- L-Asparaginyl-tRNA(Asn) => L-Aspartyl-tRNA(Asn). L-Asparaginyl-tRNA(Asn) + L-Glutamate + Orthophosphate + ADP <=> L-Aspartyl-tRNA(Asn) + L-Glutamine + ATP + H2O (R04212, EC 6.3.5.6). Catalysed by aspartyl-tRNA(Asn)/glutamyl-tRNA(Gln) amidotransferase subunit A: gatA (MPUT9231_0990); aspartyl-tRNA(Asn)/glutamyl-tRNA(Gln) amidotransferase subunit B: gatB (MPUT9231_1000); aspartyl-tRNA(Asn)/glutamyl-tRNA(Gln) amidotransferase subunit C: gatC (MPUT9231_0980).
- L-Cysteine => L-Cysteinyl-tRNA(Cys). ATP + L-Cysteine + tRNA(Cys) <=> AMP + Diphosphate + L-Cysteinyl-tRNA(Cys) (R03650, EC 6.1.1.16). Catalysed by cysteinyl-tRNA synthetase: cysS (MPUT9231_6870).
- L-Glutamate => L-Glutamyl-tRNA(Gln). ATP + L-Glutamate + tRNA(Gln) <=> AMP + Diphosphate + L-Glutamyl-tRNA(Gln) (R03651, EC 6.1.1.24). Catalysed by nondiscriminating glutamyl-tRNA synthetase: gltX (MPUT9231_0370).
- Glutaminyl-tRNA => L-Glutamyl-tRNA(Gln). Glutaminyl-tRNA + L-Glutamate + Orthophosphate + ADP <=> L-Glutamyl-tRNA(Gln) + L-Glutamine + ATP + H2O (R03905, EC 6.3.5.7). Catalysed by aspartyl-tRNA(Asn)/glutamyl-tRNA(Gln) amidotransferase subunit A: gatA; aspartyl-tRNA(Asn)/glutamyl-tRNA(Gln) amidotransferase subunit B: gatB; aspartyl-tRNA(Asn)/glutamyl-tRNA(Gln) amidotransferase subunit C: gatC.
- Glycine => Glycyl-tRNA(Gly). ATP + Glycine + tRNA(Gly) <=> AMP + Diphosphate + Glycyl-tRNA(Gly) (R03654, EC 6.1.1.14). Catalysed by glycyl-tRNA synthetase: glyS (MPUT9231_4230).
- L-Histidine => L-Histidyl-tRNA(His). ATP + L-Histidine + tRNA(His) <=> AMP + Diphosphate + L-Histidyl-tRNA(His) (R03655, EC 6.1.1.21). Catalysed by histidyl-tRNA synthetase: hisS (MPUT9231_2810).
- L-Isoleucine => L-Isoleucyl-tRNA(Ile). ATP + L-Isoleucine + tRNA(Ile) <=> AMP + Diphosphate + L-Isoleucyl-tRNA(Ile) (R03656, EC 6.1.1.5). Catalysed by isoleucyl-tRNA synthetase: ileS (MPUT9231_3630).
- L-Leucine => L-Leucyl-tRNA. ATP + L-Leucine + tRNA(Leu) <=> AMP + Diphosphate + L-Leucyl-tRNA (R03657, EC 6.1.1.4). Catalysed by leucyl-tRNA synthetase: leuS (MPUT9231_5690).
- L-Lysine => L-Lysyl-tRNA. ATP + L-Lysine + tRNA(Lys) <=> AMP + Diphosphate + L-Lysyl-tRNA (R03658, EC 6.1.1.6). Catalysed by lysyl-tRNA synthetase, class II: lysS (MPUT9231_6980).
- L-Methionine => L-Methionyl-tRNA. ATP + L-Methionine + tRNA(Met) <=> AMP + Diphosphate + L-Methionyl-tRNA (R03659, EC 6.1.1.10). Catalysed by methionyl-tRNA synthetase: metG (MPUT9231_7020).
- L-Methionyl-tRNA + 10-Formyltetrahydrofolate <=> Tetrahydrofolate + N-Formylmethionyl-tRNA (R03940, EC 2.1.2.9). Catalysed by methionyl-tRNA formyltransferase: fmt (MPUT9231_4360).
- L-Phenylalanine => L-Phenylalanyl-tRNA(Phe). ATP + L-Phenylalanine + tRNA(Phe) <=> AMP + Diphosphate + L-Phenylalanyl-tRNA(Phe) (R03660, EC 6.1.1.20). Catalysed by phenylalanyl-tRNA synthetase alpha chain: pheS (MPUT9231_4680); phenylalanyl-tRNA synthetase beta chain: pheRS (MPUT9231_4670).
- L-Proline => L-Prolyl-tRNA(Pro). ATP + L-Proline + tRNA(Pro) <=> AMP + Diphosphate + L-Prolyl-tRNA(Pro) (R03661, EC 6.1.1.15). Catalysed by prolyl-tRNA synthetase: proS (MPUT9231_1370).
- L-Serine => L-Seryl-tRNA(Ser). ATP + L-Serine + tRNA(Ser) <=> AMP + Diphosphate + L-Seryl-tRNA(Ser) (R03662, EC 6.1.1.11). Catalysed by seryl-tRNA synthetase: serS (MPUT9231_7210).
- L-Threonine => L-Threonyl-tRNA(Thr). ATP + L-Threonine + tRNA(Thr) <=> AMP + Diphosphate + L-Threonyl-tRNA(Thr) (R03663, EC 6.1.1.3). Catalysed by threonyl-tRNA synthetase: thrS (MPUT9231_1580).
- L-Tryptophan => L-Tryptophanyl-tRNA(Trp). ATP + L-Tryptophan + tRNA(Trp) <=> AMP + Diphosphate + L-Tryptophanyl-tRNA(Trp) (R03664, EC 6.1.1.2). Catalysed by tryptophanyl-tRNA synthetase: trpS (MPUT9231_1820).
- L-Valine => L-Valyl-tRNA(Val). ATP + L-Valine + tRNA(Val) <=> AMP + Diphosphate + L-Valyl-tRNA(Val) (R03665, EC 6.1.1.9). Catalysed by valyl-tRNA synthetase: valS (MPUT9231_2720).
- L-Aspartate => L-Aspartyl-tRNA(Asp). tRNA(Asp) + L-Aspartate + ATP <=> L-Aspartyl-tRNA(Asp) + Diphosphate + AMP (R05577, EC 6.1.1.12). Catalysed by aspartyl-tRNA synthetase: aspS (MPUT9231_2800).
- L-Glutamate => L-Glutamyl-tRNA(Glu). tRNA(Glu) + L-Glutamate + ATP <=> L-Glutamyl-tRNA(Glu) + Diphosphate + AMP (R05578, EC 6.1.1.24). Catalysed by nondiscriminating glutamyl-tRNA synthetase: gltX.
- L-Serine => L-Seryl-tRNA(Sec). ATP + L-Serine + tRNA(Sec) <=> AMP + Diphosphate + L-Seryl-tRNA(Sec) (R08218, EC 6.1.1.11). Catalysed by seryl-tRNA synthetase: serS.

## Other genes on the map
- MPUT9231_1130: tRNA-Cys [K14222]
